erythritol biosynthesis I in an organism or community that the file does not name
Subsystem of GCA_000024945.1 (dienerlab/2026_strain_course), a genome-scale metabolic model of an organism or community that the file does not name. It holds 5 reactions and 4 genes.

- NADP + Ethanol ⇌ H+ + NADPH + Acetaldehyde in the cytosol. Ethanol:NADP+ oxidoreductase (EC 1.1.1.2), encoded by CP001820_1_1647 or CP001820_1_1774. KEGG R00746; MetaNetX MNXR95726.
- NADP + Glycerol ⇌ H+ + NADPH + D-Glyceraldehyde in the cytosol. Glycerol:NADP+ oxidoreductase (EC 1.1.1.21), encoded by CP001820_1_1644 or CP001820_1_1647 or CP001820_1_1774 or CP001820_1_180. KEGG R01041; MetaNetX MNXR95711.
- NADPH + Mevaldate → NADP + Mevalonic acid in the cytosol. (R)-Mevalonate:NADP+ oxidoreductase (EC 1.1.1.2), encoded by CP001820_1_1647 or CP001820_1_1774. KEGG R02247; MetaNetX MNXR107404.
- NADP + Tryptophol ⇌ H+ + NADPH + Indoleacetaldehyde in the cytosol. indole-3-ethanol:NADP+ oxidoreductase (EC 1.1.1.2), encoded by CP001820_1_1647 or CP001820_1_1774. KEGG R02680; MetaNetX MNXR107662.
- NADP + 6-Hydroxyhexanoate ⇌ H+ + NADPH + 6-Oxohexanoate in the cytosol. 6-Hydroxyhexanoate:NADP+ oxidoreductase (EC 1.1.1.2), encoded by CP001820_1_1647 or CP001820_1_1774. KEGG R05231; MetaNetX MNXR109407.

Genes: CP001820_1_1647, CP001820_1_1774, CP001820_1_1644, CP001820_1_180